Lactobacillus plantarum strain CGMCC 8198 (Tjmoutinho/Lactobacillus): Riboflavin metabolism
Organism: Lactiplantibacillus plantarum
9 reactions and 7 genes.
The model file names no subsystems; reactions are grouped by the subsystem or pathway that their identifiers have in BiGG, VMH, KEGG or MetaCyc, so a group may be only a fragment of its pathway.

1. D-ribulose 5-phosphate formate-lyase (L-3,4-dihydroxybutan-2-one 4-phosphate-forming), EC 4.1.99.12
   D-Ribulose5-phosphate → Formate + H+ + 3-4-dihydroxy-2-butanone4-phosphate  (cytosol)
   Genes: 1590_._308_._peg_._994 and 1590_._308_._peg_._994

2. 5-amino-6-(D-ribitylamino)uracil butanedionetransferase, EC 2.5.1.78
   4--1-D-Ribitylamino-5-aminouracil + 3-4-dihydroxy-2-butanone4-phosphate ⇌ 2 H2O + Phosphate + H+ + 6-7-Dimethyl-8--1-D-ribityllumazine  (cytosol)
   Genes: 1590_._308_._peg_._995

3. 6,7-Dimethyl-8-(1-D-ribityl)lumazine:6,7-dimethyl-8-(1-D-ribityl)lumazine 2,3-butanediyltransferase, EC 2.5.1.9
   H+ + 2 6-7-Dimethyl-8--1-D-ribityllumazine → Riboflavin + 4--1-D-Ribitylamino-5-aminouracil  (cytosol)
   Genes: 1590_._308_._peg_._993

4. ATP:riboflavin 5'-phosphotransferase, EC 2.7.1.26
   ATP + Riboflavin ⇌ ADP + FMN + H+  (cytosol)
   Genes: (1590_._308_._peg_._1521 or 1590_._308_._peg_._571 or 1590_._308_._peg_._572) and (1590_._308_._peg_._1521 or 1590_._308_._peg_._571 or 1590_._308_._peg_._572)

5. ATP:FMN adenylyltransferase, EC 2.7.7.2
   ATP + FMN → PPi + FAD  (cytosol)
   Genes: (1590_._308_._peg_._1521 or 1590_._308_._peg_._571 or 1590_._308_._peg_._572) and (1590_._308_._peg_._1521 or 1590_._308_._peg_._571 or 1590_._308_._peg_._572)

6. GTP 7,8-8,9-dihydrolase (diphosphate-forming), EC 3.5.4.25
   3 H2O + GTP → PPi + Formate + 3 H+ + 2,5-Diamino-6-(5'-phosphoribosylamino)-4-pyrimidineone  (cytosol)
   Genes: 1590_._308_._peg_._994

7. 2,5-Diamino-6-hydroxy-4-(5-phosphoribosylamino)-pyrimidine 2-aminohydrolase, EC 3.5.4.26
   H2O + H+ + 2,5-Diamino-6-(5'-phosphoribosylamino)-4-pyrimidineone → NH3 + 5-Amino-6--5-phosphoribosylaminouracil  (cytosol)
   Genes: 1590_._308_._peg_._992 and 1590_._308_._peg_._992

8. 5-amino-6-(5-phosphoribitylamino)uracil:NADP+ 1'-oxidoreductase, EC 1.1.1.193
   NADP + 5-Amino-6--5-phosphoribitylaminouracil ⇌ NADPH + H+ + 5-Amino-6--5-phosphoribosylaminouracil  (cytosol)
   Genes: 1590_._308_._peg_._992 or 1590_._308_._peg_._992

9. pyrimidine phosphatase, EC 3.1.3.-, 3.1.3.104
   H2O + 5-Amino-6--5-phosphoribitylaminouracil → Phosphate + 4--1-D-Ribitylamino-5-aminouracil  (cytosol)